One subsystem of AGORA2 Escherichia coli E128010, a genome-scale metabolic model of Escherichia coli E128010, version 2.01: 3 reactions and 2 genes.

1. 3-Hydroxy-OPC4-CoA :NAD+ Oxidoreductase
   3-Hydroxy-OPC4-CoA + Nicotinamide adenine dinucleotide ⇌ 3-Oxo-OPC4-CoA + proton + Nicotinamide adenine dinucleotide - reduced  (cytosol)
   Genes: ECE128010_RS17280 or ECE128010_RS12600

2. 3-Hydroxy-OPC6-CoA:NAD+ Oxidoreductase
   3-Hydroxy-OPC6-CoA + Nicotinamide adenine dinucleotide ⇌ 3-Oxo-OPC6-CoA + proton + Nicotinamide adenine dinucleotide - reduced  (cytosol)
   Genes: ECE128010_RS12600 or ECE128010_RS17280

3. 3-Hydroxy-OPC8-CoA:NAD+ Oxidoreductase
   3-Hydroxy-OPC8-CoA + Nicotinamide adenine dinucleotide ⇌ 3-Oxo-OPC8-CoA + proton + Nicotinamide adenine dinucleotide - reduced  (cytosol)
   Genes: ECE128010_RS12600 or ECE128010_RS17280

Subsystem: Fatty acid biosynthesis